Histidine metabolism in Staphylococcus aureus subsp aureus CIG1214
Subsystem of AGORA2 Staphylococcus aureus subsp aureus CIG1214, a genome-scale metabolic model of Staphylococcus aureus subsp aureus CIG1214, version 2.01. It holds 17 reactions and 16 genes.

1. ATP phosphoribosyltransferase (ATPPRT), EC 2.4.2.17
   ATP + 5-Phospho-alpha-D-ribose 1-diphosphate => Diphosphate + 1-(5-Phosphoribosyl)-ATP  (cytosol)
   Genes: 931435.3.516_2.peg

2. phosphoribosyl-ATP pyrophosphatase (PRATPP), EC 3.6.1.31
   H2O + 1-(5-Phosphoribosyl)-ATP => H+ + Diphosphate + 1-(5-Phosphoribosyl)-AMP  (cytosol)
   Genes: 931435.3.508_5_4.peg

3. phosphoribosyl-AMP cyclohydrolase (PRAMPC), EC 3.5.4.19
   H2O + 1-(5-Phosphoribosyl)-AMP => 1-(5-Phosphoribosyl)-5-[(5-phosphoribosylamino)methylideneamino]imidazole-4-carboxamide  (cytosol)
   Genes: 931435.3.508_5_4.peg

4. 1-(5-phosphoribosyl)-5-[(5-phosphoribosylamino)methylideneamino)imidazole-4-carboxamide isomerase (PRMICI), EC 5.3.1.16
   1-(5-Phosphoribosyl)-5-[(5-phosphoribosylamino)methylideneamino]imidazole-4-carboxamide <=> 5-[(5-phospho-1-deoxyribulos-1-ylamino)methylideneamino]-1-(5-phosphoribosyl)imidazole-4-carboxamide  (cytosol)
   Genes: 931435.3.510_6.peg

5. Imidazole-glycerol-3-phosphate synthase (IG3PS), EC 2.4.2.-
   L-glutamine + 5-[(5-phospho-1-deoxyribulos-1-ylamino)methylideneamino]-1-(5-phosphoribosyl)imidazole-4-carboxamide => 5-Amino-1-(5-Phospho-D-ribosyl)imidazole-4-carboxamide + D-erythro-1-(Imidazol-4-yl)glycerol 3-phosphate + L-glutamate + H+  (cytosol)
   Genes: 931435.3.511_7.peg

6. imidazoleglycerol-phosphate dehydratase (IGPDH), EC 4.2.1.19
   D-erythro-1-(Imidazol-4-yl)glycerol 3-phosphate => H2O + 3-(Imidazol-4-yl)-2-oxopropyl phosphate  (cytosol)
   Genes: 931435.3.512_8.peg

7. Histidinol-phosphate aminotransferase (EC 2.6.1.9) (HSTPTr)
   2-Oxoglutarate + L-Histidinol phosphate <=> L-glutamate + 3-(Imidazol-4-yl)-2-oxopropyl phosphate  (cytosol)
   Genes: DH44_RS10630 and DH44_RS06425

8. histidinol-phosphatase (HISTP), EC 3.1.3.15
   H2O + L-Histidinol phosphate => L-Histidinol + phosphate  (cytosol)

9. histidinol dehydrogenase (HISTD), EC 1.1.1.23
   H2O + L-Histidinol + 2 NAD+ => 3 H+ + L-histidine + 2 NADH  (cytosol)
   Genes: 931435.3.514_15.peg

10. Histidase (HISD), EC 4.3.1.3
   L-histidine => Ammonium + Urocanate  (cytosol)
   Genes: DH44_RS06660

11. Urocanase (URCN), EC 4.2.1.49
   H2O + Urocanate => 4-Imidazolone-5-propanoate  (cytosol)
   Genes: DH44_RS04585

12. Imidazolonepropionase (IZPN), EC 3.5.2.7
   4-Imidazolone-5-propanoate + H2O => N-Formimidoyl-L-glutamate + H+  (cytosol)
   Genes: DH44_RS04580

13. formimidoylglutamase (FGLU), EC 3.5.3.8
   N-Formimidoyl-L-glutamate + H2O + H+ => Formamide + L-glutamate  (cytosol)
   Genes: DH44_RS04600

14. L-histidinol:NAD+ oxidoreductase (HISTDOX)
   L-Histidinol + NAD+ <=> H+ + L-Histidinal + NADH  (cytosol)
   Genes: DH44_RS06430

15. L-histidinal:NAD+ oxidoreductase (HISTLOX)
   H2O + L-Histidinal + NAD+ => 2 H+ + L-histidine + NADH  (cytosol)
   Genes: DH44_RS06430

16. Imidazole Acetaldeyde Dehydrogenase (IMACTD), EC 1.2.1.3
   H2O + imidazole-4-acetaldehyde + NAD+ => 2 H+ + imidazol-4-ylacetate + NADH  (cytosol)
   Genes: DH44_RS17995 or DH44_RS12225

17. iad[c] amidohydrolase (INHINDH), EC 3.5.1.4
   H2O + Indole-3-acetamide => indole-3-acetate + Ammonium  (cytosol)
   Genes: DH44_RS08615